# Metabolic pathways - Electrophorus electricus (electric eel) (part 14 of 14)
KEGG pathway eee01100
Organism: Electrophorus electricus (electric eel) (Eukaryotes > Animals > Fishes > Gymnotiformes)
Genes are placed on KEGG's reference pathway by orthology. The organism may not use every step.

Further reactions:
* 15H-11,12-EETA <=> 11,12,15-THETA. 15H-11,12-EETA + H2O <=> 11,12,15-THETA (R07044, EC 1.14.14.1). Catalysed by cytochrome P450 family 2 subfamily J: 113568096, 113586377.
* 11H-14,15-EETA <=> 11,14,15-THETA. 11H-14,15-EETA + H2O <=> 11,14,15-THETA (R07045, EC 1.14.14.1). Catalysed by cytochrome P450 family 2 subfamily J: 113568096, 113586377.
* 19(S)-HETE <=> Arachidonate. Arachidonate + [Reduced NADPH---hemoprotein reductase] + Oxygen <=> 19(S)-HETE + [Oxidized NADPH---hemoprotein reductase] + H2O (R07046, EC 1.14.14.1, 1.14.14.80). Catalysed by cytochrome P450 family 2 subfamily J: 113568096, 113586377; long-chain fatty acid omega-monooxygenase: cyp2u1.
* 9(10)-EpOME <=> Linoleate. Linoleate + Oxygen + NADPH + H+ <=> 9(10)-EpOME + NADP+ + H2O (R07055, EC 1.14.14.1). Catalysed by cytochrome P450 family 2 subfamily J: 113568096, 113586377; cytochrome P450 family 3 subfamily A: 113575193, 113591419.
* 12(13)-EpOME <=> Linoleate. Linoleate + Oxygen + NADPH + H+ <=> 12(13)-EpOME + NADP+ + H2O (R07056, EC 1.14.14.1). Catalysed by cytochrome P450 family 2 subfamily J: 113568096, 113586377; cytochrome P450 family 3 subfamily A: 113575193, 113591419.
* 1-(1-Alkenyl)-sn-glycero-3-phosphoethanolamine <=> O-1-Alk-1-enyl-2-acyl-sn-glycero-3-phosphoethanolamine. O-1-Alk-1-enyl-2-acyl-sn-glycero-3-phosphoethanolamine + H2O <=> 1-(1-Alkenyl)-sn-glycero-3-phosphoethanolamine + Carboxylate (R07379, EC 3.1.1.4). Catalysed by secretory phospholipase A2: pla2g1b, pla2g12a, pla2g10, 113585184, pla2g12b, proca1, 113589082; phospholipase B1, membrane-associated: si:dkey-177p2.18, plb1; cytosolic phospholipase A2: 113568103, pla2g4ab, pla2g4f.1, pla2g4aa, 113588923, 113589461; calcium-independent phospholipase A2: pla2g6; HRAS-like suppressor 3: 113573352, 113585290, 113589683.
* 1-(1-Alkenyl)-sn-glycero-3-phosphoethanolamine <=> 1-(1-Alkenyl)-sn-glycerol. 1-(1-Alkenyl)-sn-glycero-3-phosphoethanolamine + H2O <=> 1-(1-Alkenyl)-sn-glycerol + Ethanolamine phosphate (R07380, EC 3.1.4.-). Catalysed by ectonucleotide pyrophosphatase/phosphodiesterase family member 6: enpp6 (113581397).
* 1-(1-Alkenyl)-sn-glycero-3-phosphoethanolamine <=> 1-(1-Alkenyl)-sn-glycero-3-phosphate. 1-(1-Alkenyl)-sn-glycero-3-phosphoethanolamine + H2O <=> 1-(1-Alkenyl)-sn-glycero-3-phosphate + Ethanolamine (R07388, EC 3.1.4.39). Catalysed by ectonucleotide pyrophosphatase/phosphodiesterase family member 2: enpp2 (113578467), enpp2l (113589333); lysophospholipase D: gdpd3b (113587523), gdpd1 (113591758), gdpd3a (113592050).
* 4-Fluoromuconolactone <=> 2-Maleylacetate. 4-Fluoromuconolactone + H2O <=> 2-Maleylacetate + Hydrofluoric acid (R08121, EC 3.1.1.45). Catalysed by carboxymethylenebutenolidase: cmbl.
* 9-cis-Retinol <=> 9-cis-Retinal. 9-cis-Retinol + NAD+ <=> 9-cis-Retinal + NADH + H+ (R08382, EC 1.1.1.315). Catalysed by 11-cis-retinol dehydrogenase / 3alpha-hydroxysteroid dehydrogenase: rdh5.
* 9-cis-Retinal <=> 9-cis-Retinoic acid. 9-cis-Retinal + Oxygen + H2O <=> 9-cis-Retinoic acid + Hydrogen peroxide (R08384, EC 1.2.3.1). Catalysed by aldehyde oxidase: aox6.
* 9-cis-Retinal <=> 9-cis-Retinoic acid. 9-cis-Retinal + NAD+ + H2O <=> 9-cis-Retinoic acid + NADH + H+ (R08385, EC 1.2.1.36). Catalysed by retinal dehydrogenase: aldh1a3, aldh1a2.
* 9-cis-Retinol <=> 9-cis-Retinal. 9-cis-Retinol + NADP+ <=> 9-cis-Retinal + NADPH + H+ (R08383, EC 1.1.1.-). Catalysed by dehydrogenase/reductase SDR family member 4: 113578295; retinol dehydrogenase 12: 113569731, si:ch211-107o10.3, rdh12, 113581201, crdh.
* Allopregnanolone <=> 5alpha-Pregnane-3alpha,17alpha-diol-20-one. Allopregnanolone + [Reduced NADPH---hemoprotein reductase] + Oxygen <=> 5alpha-Pregnane-3alpha,17alpha-diol-20-one + [Oxidized NADPH---hemoprotein reductase] + H2O (R13213, EC 1.14.14.19). Catalysed by steroid 17alpha-monooxygenase / 17alpha-hydroxyprogesterone deacetylase: cyp17a2, cyp17a1.
* N-Acetyl-D-galactosamine <=> N-Acetyl-alpha-D-galactosamine 1-phosphate. N-Acetyl-D-galactosamine + ATP <=> N-Acetyl-alpha-D-galactosamine 1-phosphate + ADP (R08967, EC 2.7.1.157). Catalysed by N-acetylgalactosamine kinase: galk2 (113581772).
* Links Long-chain acyl-CoA and CoA. Long-chain acyl-CoA + H2O <=> Long-chain fatty acid + CoA (R09450, EC 3.1.2.2). Catalysed by acyl-coenzyme A thioesterase 1/2/4: acot20, acot19; acyl-coenzyme A thioesterase THEM4: them4 (113575243); acyl-coenzyme A thioesterase 7: acot7; acyl-coenzyme A thioesterase MBLAC2: mblac2 (113572904).
* FADH2 <=> FAD. FAD + NADPH + H+ <=> FADH2 + NADP+ (R09520, EC 1.5.1.30). Catalysed by biliverdin reductase / flavin reductase: blvrb.
* Phosphatidylinositol-3,4,5-trisphosphate <=> 1-Phosphatidyl-1D-myo-inositol 3,4-bisphosphate. Phosphatidylinositol-3,4,5-trisphosphate + H2O <=> 1-Phosphatidyl-1D-myo-inositol 3,4-bisphosphate + Orthophosphate (R09827, EC 3.1.3.36, 3.1.3.86). Catalysed by inositol polyphosphate 5-phosphatase INPP5B/F: inpp5b, ocrl; phosphatidylinositol-3,4,5-trisphosphate 5-phosphatase 1: inpp5d (113575910); phosphatidylinositol-3,4,5-trisphosphate 5-phosphatase 2: inppl1a (113581578), inppl1b (113582441); inositol polyphosphate 5-phosphatase INPP5E: inpp5e; synaptojanin: synj1.
* Leukotriene C4 <=> Leukotriene D4. Leukotriene C4 + H2O <=> Leukotriene D4 + L-Glutamate (R09875, EC 3.4.19.14). Catalysed by gamma-glutamyltranspeptidase / glutathione hydrolase / leukotriene-C4 hydrolase: ggt5a, ggt5b, ggt1b.
* 2,3-Epoxymenaquinone <=> Menaquinol. 2,3-Epoxymenaquinone + Gla protein + H2O <=> Menaquinol + Gla protein precursor + CO2 + Oxygen (R09991, EC 4.1.1.90). Catalysed by vitamin K-dependent gamma-carboxylase: ggcx.
* 2,3-Epoxymenaquinone <=> Menaquinone. 2,3-Epoxymenaquinone + Dithiothreitol <=> Menaquinone + Oxidized dithiothreitol + H2O (R09992, EC 1.17.4.4). Catalysed by vitamin-K-epoxide reductase (warfarin-sensitive): vkorc1l1, vkorc1.
* Linamarin <=> Acetone cyanohydrin. Linamarin + H2O <=> Acetone cyanohydrin + beta-D-Glucose (R10040, EC 3.2.1.21). Catalysed by beta-glucosidase: gba3.
* N-Acetylaspartylglutamate <=> N-Acetyl-L-aspartate. ATP + N-Acetyl-L-aspartate + L-Glutamate <=> ADP + Orthophosphate + N-Acetylaspartylglutamate (R10678, EC 6.3.2.41). Catalysed by beta-citrylglutamate/N-acetylaspartylglutamate synthase: rimkla.
* Very-long-chain (3R)-3-hydroxyacyl-CoA <=> Very-long-chain 3-oxoacyl-CoA. Very-long-chain (3R)-3-hydroxyacyl-CoA + NADP+ <=> Very-long-chain 3-oxoacyl-CoA + NADPH + H+ (R10826, EC 1.1.1.330). Catalysed by 17beta-estradiol 17-dehydrogenase / very-long-chain 3-oxoacyl-CoA reductase: hsd17b12a, hsd17b12b, hsd20b2.
* Very-long-chain (3R)-3-hydroxyacyl-CoA <=> Very-long-chain trans-2,3-dehydroacyl-CoA. Very-long-chain (3R)-3-hydroxyacyl-CoA <=> Very-long-chain trans-2,3-dehydroacyl-CoA + H2O (R10827, EC 4.2.1.134). Catalysed by very-long-chain (3R)-3-hydroxyacyl-CoA dehydratase: hacd2 (113567483), 113569789, hacd4 (113581815), hacd3 (113588583), hacd1 (113591647).
* 1-Phosphatidyl-1D-myo-inositol 3,5-bisphosphate <=> 1-Phosphatidyl-1D-myo-inositol 5-phosphate. 1-Phosphatidyl-1D-myo-inositol 3,5-bisphosphate + H2O <=> 1-Phosphatidyl-1D-myo-inositol 5-phosphate + Orthophosphate (R10928, EC 3.1.3.95). Catalysed by myotubularin: mtm1; myotubularin-related protein 1/2: mtmr1a (113580798), mtmr1b (113590399), mtmr2 (113592259); myotubularin-related protein 3/4: mtmr3 (113570991), 113577556, mtmr4 (113577572); myotubularin-related protein 6/7/8: mtmr6 (113574439), mtmr7a (113579208), mtmr7b (113582836), mtmr8 (113590071); myotubularin-related protein 14: mtmr14 (113581550).
* 1-Phosphatidyl-1D-myo-inositol 5-phosphate <=> 1-Phosphatidyl-D-myo-inositol 4,5-bisphosphate. ATP + 1-Phosphatidyl-1D-myo-inositol 5-phosphate <=> ADP + 1-Phosphatidyl-D-myo-inositol 4,5-bisphosphate (R05803, EC 2.7.1.149). Catalysed by 1-phosphatidylinositol-5-phosphate 4-kinase: pip4k2ca (113570316), pip4k2ab (113581716), pip4k2aa (113589054).
* (S)-2-Aminobutanoate <=> 2-Oxobutanoate. (S)-2-Aminobutanoate + 2-Oxoglutarate <=> 2-Oxobutanoate + L-Glutamate (R10991, EC 2.6.1.42). Catalysed by branched-chain amino acid aminotransferase: bcat1, bcat2.
* (S)-2-Aminobutanoate <=> 2-Oxobutanoate. L-Alanine + 2-Oxobutanoate <=> Pyruvate + (S)-2-Aminobutanoate (R10992, EC 2.6.1.44). Catalysed by alanine-glyoxylate transaminase / (R)-3-amino-2-methylpropionate-pyruvate transaminase: agxt2.
* (S)-2-Aminobutanoate <=> gamma-L-Glutamyl-L-2-aminobutyrate. ATP + L-Glutamate + (S)-2-Aminobutanoate <=> ADP + Orthophosphate + gamma-L-Glutamyl-L-2-aminobutyrate (R10993, EC 6.3.2.2). Catalysed by glutamate---cysteine ligase catalytic subunit: gclc; glutamate---cysteine ligase regulatory subunit: gclm.
* gamma-L-Glutamyl-L-2-aminobutyrate <=> Ophthalmate. ATP + gamma-L-Glutamyl-L-2-aminobutyrate + Glycine <=> ADP + Orthophosphate + Ophthalmate (R10994, EC 6.3.2.3). Catalysed by glutathione synthase: gss.
* 1-Phosphatidyl-1D-myo-inositol 3,5-bisphosphate <=> 1-Phosphatidyl-1D-myo-inositol 3-phosphate. 1-Phosphatidyl-1D-myo-inositol 3,5-bisphosphate + H2O <=> 1-Phosphatidyl-1D-myo-inositol 3-phosphate + Orthophosphate (R12124, EC 3.1.3.-). Catalysed by phosphatidylinositol 3,5-bisphosphate 5-phosphatase: fig4a (113571778).
* Polyprenol <=> Dolichol. Dolichol + NADP+ <=> Polyprenol + NADPH + H+ (R12299, EC 1.3.1.94). Catalysed by 3-oxo-5-alpha-steroid 4-dehydrogenase 3 / polyprenol reductase: srd5a3.
* Dolichol <=> Dolichyl phosphate. CTP + Dolichol <=> CDP + Dolichyl phosphate (R01018, EC 2.7.1.108). Catalysed by dolichol kinase: dolk (113590035).
* Dolichol <=> Dolichal. Dolichol + NADP+ <=> Dolichal + NADPH + H+ (R13403, EC 1.1.1.441). Catalysed by polyprenol dehydrogenase [NAD(P)H]: dhrsx (113577526), 113586733.
* Dolichal <=> ditrans,polycis-Polyprenal. Dolichal + NADP+ <=> ditrans,polycis-Polyprenal + NADPH + H+ (R13444, EC 1.3.1.94). Catalysed by 3-oxo-5-alpha-steroid 4-dehydrogenase 3 / polyprenol reductase: srd5a3.
* C22972 <=> C22966 + Hexadecanoic acid. C22972 + H2O <=> C22966 + Hexadecanoic acid (R12687, EC 3.-.-.-). Catalysed by GPI inositol-deacylase: pgap1.
* C22966 <=> C22967. C22966 + H2O <=> C22967 + Unsaturated fatty acid (R13395, EC 3.1.1.-). Catalysed by post-GPI attachment to proteins factor 3: pgap3.
* Daidzin <=> Daidzein. Daidzin + H2O <=> Daidzein + beta-D-Glucose (R13051, EC 3.2.1.21). Catalysed by beta-glucosidase: gba3.
* Globo-H <=> Globo-A. Globo-H + UDP-N-acetyl-D-galactosamine <=> Globo-A + UDP (R13171, EC 2.4.1.40). Catalysed by histo-blood group ABO system transferase: 113569626, 113583526.
* Globo-H <=> Globo-B. Globo-H + UDP-D-galactose <=> Globo-B + UDP (R13172, EC 2.4.1.37). Catalysed by histo-blood group ABO system transferase: 113569626, 113583526.
* 5alpha-Pregnane-3,20-dione <=> 5alpha-Pregnan-17alpha-ol-3,20-dione. 5alpha-Pregnane-3,20-dione + [Reduced NADPH---hemoprotein reductase] + Oxygen <=> 5alpha-Pregnan-17alpha-ol-3,20-dione + [Oxidized NADPH---hemoprotein reductase] + H2O (R13212, EC 1.14.14.19). Catalysed by steroid 17alpha-monooxygenase / 17alpha-hydroxyprogesterone deacetylase: cyp17a2, cyp17a1.
* (GlcN)1 (Man)3 (EtN)2 (P)2 (protein)1 (Ino-P)1 <=> (GalNAc)1 (GlcN)1 (Man)3 (EtN)2 (P)2 (protein)1 (Ino-P)1. UDP-N-acetyl-D-galactosamine + G13046 <=> UDP + G13350 (R13390). Catalysed by post-GPI attachment to proteins factor 4: pgap4 (113577681).
* (GalNAc)1 (GlcN)1 (Man)3 (EtN)2 (P)2 (protein)1 (Ino-P)1 <=> (Gal)1 (GalNAc)1 (GlcN)1 (Man)3 (EtN)2 (P)2 (protein)1 (Ino-P)1. UDP-D-galactose + G13350 <=> UDP + G13351 (R13391, EC 2.4.1.62). Catalysed by ganglioside galactosyltransferase: b3galt4.
* Polyprenol <=> ditrans,polycis-Polyprenal. Polyprenol + NAD+ <=> ditrans,polycis-Polyprenal + NADH + H+ (R13402, EC 1.1.1.441). Catalysed by polyprenol dehydrogenase [NAD(P)H]: dhrsx, 113586733.
* 21-Deoxycortisol <=> 11beta-Hydroxyandrost-4-ene-3,17-dione. 21-Deoxycortisol + [Reduced NADPH---hemoprotein reductase] + Oxygen <=> 11beta-Hydroxyandrost-4-ene-3,17-dione + Acetate + [Oxidized NADPH---hemoprotein reductase] + H2O (R13460, EC 1.14.14.32). Catalysed by steroid 17alpha-monooxygenase / 17alpha-hydroxyprogesterone deacetylase: cyp17a2, cyp17a1.
* Acyl-[acyl-carrier protein] + Malonyl-[acyl-carrier protein] <=> 3-Oxoacyl-[acyl-carrier protein] + CO2 + Acyl-carrier protein (R02768, EC 2.3.1.179). Catalysed by 3-oxoacyl-[acyl-carrier-protein] synthase II: oxsm.

Other genes on the map:
* 113585433: cytochrome b-c1 complex subunit Rieske, mitochondrial [K00411; EC 7.1.1.8]
* cyc1 (113577851): ubiquinol-cytochrome c reductase cytochrome c1 subunit [K00413]
* uqcrc1 (113569667): cytochrome b-c1 complex subunit 1, mitochondrial [K00414]
* uqcrc2b (113584633): cytochrome b-c1 complex subunit 2, mitochondrial [K00415]
* uqcrh (113586633): ubiquinol-cytochrome c reductase subunit 6 [K00416]
* uqcrb (113578437): ubiquinol-cytochrome c reductase subunit 7 [K00417]
* uqcrq (113573359): ubiquinol-cytochrome c reductase subunit 8 [K00418]
* uqcr10 (113591963): ubiquinol-cytochrome c reductase subunit 9 [K00419]
* scd5 (113577617): stearoyl-CoA desaturase 5 [K00507; EC 1.14.19.1]
* scdb (113580955): acyl-CoA desaturase-like [K00507; EC 1.14.19.1]
* scd (113591147): acyl-CoA desaturase-like [K00507; EC 1.14.19.1]
* b3gat1b (113580728): galactosylgalactosylxylosylprotein 3-beta-glucuronosyltransferase 1-like [K00735; EC 2.4.1.135]
* b3gat1a (113589586): galactosylgalactosylxylosylprotein 3-beta-glucuronosyltransferase 1 isoform X1 [K00735; EC 2.4.1.135]
* st6gal2b (113574044): beta-galactoside alpha-2,6-sialyltransferase 2-like [K00779; EC 2.4.3.1]
* st6gal2a (113584885): beta-galactoside alpha-2,6-sialyltransferase 2 [K00779; EC 2.4.3.1]
* atp4a (113571928): potassium-transporting ATPase alpha chain 1 [K01542; EC 7.2.2.19]
* atp4b (113577520): potassium-transporting ATPase subunit beta [K01543; EC 7.2.2.19]
* glceb (113572322): D-glucuronyl C5-epimerase B [K01793; EC 5.1.3.17]
* glcea (113584499): D-glucuronyl C5-epimerase B-like [K01793; EC 5.1.3.17]
* atp5pb (113575507): F-type H+-transporting ATPase subunit b [K02127]
* atp5mf (113584962): F-type H+-transporting ATPase subunit f [K02130]
* atp5pf (113574604): F-type H+-transporting ATPase subunit 6 [K02131]
* 113591763: ATP synthase subunit alpha, mitochondrial-like [K02132]
* atp5f1b (113575432): ATP synthase subunit beta, mitochondrial [K02133; EC 7.1.2.2]
* atp5f1d (113576170): F-type H+-transporting ATPase subunit delta [K02134]
* atp5f1e (113577864): F-type H+-transporting ATPase subunit epsilon [K02135]
* atp5f1c (113587885): F-type H+-transporting ATPase subunit gamma [K02136]
* atp5po (113592004): F-type H+-transporting ATPase subunit O [K02137]
* atp5mg (113570231): F-type H+-transporting ATPase subunit g [K02140]
* atp6v1h (113589420): V-type proton ATPase subunit H isoform X1 [K02144]
* 113570270: V-type proton ATPase catalytic subunit A-like [K02145; EC 7.1.2.2]
* atp6v1ab (113576113): V-type proton ATPase catalytic subunit A isoform X1 [K02145; EC 7.1.2.2]
* atp6v0d1 (113582734): V-type proton ATPase subunit d 1 [K02146]
* atp6v1b2b (113576338): V-type H+-transporting ATPase subunit B [K02147]
* atp6v1b2a (113586456): V-type H+-transporting ATPase subunit B [K02147]
* atp6v1c1a (113580040): LOW QUALITY PROTEIN: V-type proton ATPase subunit C 1 [K02148]
* atp6v1d (113580828): V-type proton ATPase subunit D [K02149]
* atp6v1e1b (113586258): V-type H+-transporting ATPase subunit E [K02150]
* atp6v1e1a (113589250): V-type H+-transporting ATPase subunit E [K02150]
* atp6v1f (113579976): V-type proton ATPase subunit F [K02151]
* atp6v1g1 (113572462): V-type H+-transporting ATPase subunit G [K02152]
* atp6v0e1 (113577150): V-type proton ATPase subunit e 2-like [K02153]
* atp6v0e2 (113578970): V-type proton ATPase subunit e 2-like [K02153]
* tcirg1a (113571496): V-type proton ATPase 116 kDa subunit a-like [K02154]
* atp6v0a1b (113571921): V-type proton ATPase 116 kDa subunit a isoform X1 [K02154]
* atp6v0a2a (113583015): V-type proton ATPase 116 kDa subunit a-like [K02154]
* tcirg1b (113584812): V-type proton ATPase 116 kDa subunit a-like isoform X1 [K02154]
* atp6v0a1a (113589966): V-type proton ATPase 116 kDa subunit a-like [K02154]
* atp6v0a2b (113591826): V-type proton ATPase 116 kDa subunit a [K02154]
* atp6v0cb (113567768): V-type proton ATPase 16 kDa proteolipid subunit-like [K02155]
* atp6v0ca (113580241): V-type proton ATPase 16 kDa proteolipid subunit [K02155]
* cox11 (113579426): cytochrome c oxidase assembly protein COX11, mitochondrial [K02258]
* cox17 (113587744): cytochrome c oxidase copper chaperone [K02260]
* cox5aa (113582551): cytochrome c oxidase subunit 5A, mitochondrial-like [K02264]
* cox6c (113574231): cytochrome c oxidase subunit 6c [K02268]
* cox7b (113582416): cytochrome c oxidase subunit 7b [K02271]
* cox7c (113572889): cytochrome c oxidase subunit 7c [K02272]
* fuom (113582080): fucose mutarotase [K02431; EC 5.1.3.29]
* gnpda1 (113575556): glucosamine-6-phosphate isomerase 1-like [K02564; EC 3.5.99.6]
* gnpda2 (113581597): glucosamine-6-phosphate isomerase 2 [K02564; EC 3.5.99.6]
* ndst1b (113571268): bifunctional heparan sulfate N-deacetylase/N-sulfotransferase 1-like isoform X1 [K02576; EC 3.5.1.-, 2.8.2.8]
* ndst1a (113575599): bifunctional heparan sulfate N-deacetylase/N-sulfotransferase 1-like [K02576; EC 3.5.1.-, 2.8.2.8]
* ndst2b (113577650): bifunctional heparan sulfate N-deacetylase/N-sulfotransferase 2-like [K02577; EC 3.5.1.-, 2.8.2.8]
* ndst2a (113578289): bifunctional heparan sulfate N-deacetylase/N-sulfotransferase 2-like [K02577; EC 3.5.1.-, 2.8.2.8]
* ndst3 (113586476): bifunctional heparan sulfate N-deacetylase/N-sulfotransferase 4-like [K02579; EC 3.5.1.-, 2.8.2.8]
* slc33a1 (113589428): acetyl-coenzyme A transporter 1 [K03372; EC 2.3.1.-]
* atp6v0b (113584666): V-type proton ATPase 21 kDa proteolipid subunit [K03661]
* atp6ap1a (113572318): V-type proton ATPase subunit S1 [K03662]
* atp6ap1b (113581385): V-type proton ATPase subunit S1-like isoform X1 [K03662]
* ndufs4 (113589067): NADH dehydrogenase (ubiquinone) Fe-S protein 4 [K03937]
* ndufs5 (113571752): NADH dehydrogenase (ubiquinone) Fe-S protein 5 [K03938]
* ndufs6 (113583584): NADH dehydrogenase (ubiquinone) Fe-S protein 6 [K03939]
* ndufv3 (113590626): NADH dehydrogenase (ubiquinone) flavoprotein 3 [K03944]
* ndufa1 (113582665): NADH dehydrogenase (ubiquinone) 1 alpha subcomplex subunit 1 [K03945]
* ndufa2 (113587442): NADH dehydrogenase (ubiquinone) 1 alpha subcomplex subunit 2 [K03946]
* ndufa3 (113573101): NADH dehydrogenase (ubiquinone) 1 alpha subcomplex subunit 3 [K03947]
* ndufa5 (113575794): NADH dehydrogenase (ubiquinone) 1 alpha subcomplex subunit 5 [K03949]
* ndufa6 (113586143): NADH dehydrogenase (ubiquinone) 1 alpha subcomplex subunit 6 [K03950]
* ndufa7 (113578201): NADH dehydrogenase (ubiquinone) 1 alpha subcomplex subunit 7 [K03951]
* ndufa8 (113576401): NADH dehydrogenase (ubiquinone) 1 alpha subcomplex subunit 8 [K03952]
* ndufa9a (113584972): NADH dehydrogenase (ubiquinone) 1 alpha subcomplex subunit 9 [K03953]
* ndufa10 (113577420): NADH dehydrogenase (ubiquinone) 1 alpha subcomplex subunit 10 [K03954]
* ndufab1b (113582201): NADH dehydrogenase (ubiquinone) 1 alpha/beta subcomplex 1, acyl-carrier protein [K03955]
* ndufa11 (113568334): NADH dehydrogenase (ubiquinone) 1 alpha subcomplex subunit 11 [K03956]
* ndufb1 (113571702): NADH dehydrogenase (ubiquinone) 1 beta subcomplex subunit 1 [K03957]
* ndufb2 (113569301): NADH dehydrogenase (ubiquinone) 1 beta subcomplex subunit 2 [K03958]
* ndufb3 (113585030): NADH dehydrogenase (ubiquinone) 1 beta subcomplex subunit 3 [K03959]
* ndufb4 (113573851): NADH dehydrogenase (ubiquinone) 1 beta subcomplex subunit 4 [K03960]
* ndufb5 (113579537): NADH dehydrogenase (ubiquinone) 1 beta subcomplex subunit 5 [K03961]
* ndufb6 (113586344): NADH dehydrogenase (ubiquinone) 1 beta subcomplex subunit 6 [K03962]
* ndufb7 (113592023): NADH dehydrogenase (ubiquinone) 1 beta subcomplex subunit 7 [K03963]
* ndufb8 (113591145): NADH dehydrogenase (ubiquinone) 1 beta subcomplex subunit 8 [K03964]
* ndufb9 (113586033): NADH dehydrogenase (ubiquinone) 1 beta subcomplex subunit 9 [K03965]
* ndufb10 (113573237): NADH dehydrogenase (ubiquinone) 1 beta subcomplex subunit 10 [K03966]
* ndufc1 (113581515): NADH dehydrogenase (ubiquinone) 1 subunit C1 [K03967]
* ndufc2 (113567613): NADH dehydrogenase (ubiquinone) 1 subunit C2 [K03968]
* gpaa1 (113591281): GPI-anchor transamidase subunit GAA1 [K05289]
* pigk (113570145): GPI-anchor transamidase subunit K [K05290]
* pigs (113582649): GPI-anchor transamidase subunit S [K05291]
* pigt (113582246): GPI-anchor transamidase subunit T [K05292]
* pigu (113587578): GPI-anchor transamidase subunit U [K05293]
* cycsb (113582741): cytochrome c [K08738]
* b4galnt3b (113570817): beta-1,4-N-acetylgalactosaminyltransferase 3-like isoform X1 [K09656; EC 2.4.1.244]
* b4galnt4b (113579684): N-acetyl-beta-glucosaminyl-glycoprotein 4-beta-N-acetylgalactosaminyltransferase 1-like [K09657; EC 2.4.1.244]
* b4galnt4a (113581322): N-acetyl-beta-glucosaminyl-glycoprotein 4-beta-N-acetylgalactosaminyltransferase 1 isoform X1 [K09657; EC 2.4.1.244]
* 113579734: carbohydrate 4-sulfotransferase 8 [K09672; EC 2.8.2.-]
* chst8 (113584297): carbohydrate 4-sulfotransferase 8 [K09672; EC 2.8.2.-]
* chst10 (113578521): carbohydrate 3-sulfotransferase 10 [K09674; EC 2.8.2.-]
* b3gat2 (113585462): galactosylgalactosylxylosylprotein 3-beta-glucuronosyltransferase 2 [K10157; EC 2.4.1.135]
* ndufb11 (113587286): NADH dehydrogenase (ubiquinone) 1 beta subcomplex subunit 11 [K11351]
* ndufa12 (113584010): NADH dehydrogenase (ubiquinone) 1 alpha subcomplex subunit 12 [K11352]
* ndufa13 (113582877): NADH dehydrogenase (ubiquinone) 1 alpha subcomplex subunit 13 [K11353]
* pdhx (113568089): dihydrolipoamide dehydrogenase-binding protein of pyruvate dehydrogenase complex [K13997]
* 113586892: 6-phosphofructo-2-kinase/fructose-2, 6-bisphosphatase-like isoform X1 [K19028; EC 2.7.1.105, 3.1.3.46]
* pfkfb2b (113567829): 6-phosphofructo-2-kinase/fructose-2, 6-bisphosphatase 2-like isoform X1 [K19029; EC 2.7.1.105, 3.1.3.46]
* pfkfb2a (113582344): 6-phosphofructo-2-kinase/fructose-2, 6-bisphosphatase 2-like [K19029; EC 2.7.1.105, 3.1.3.46]
* pfkfb4b (113575989): 6-phosphofructo-2-kinase/fructose-2, 6-bisphosphatase 4-like isoform X1 [K19030; EC 2.7.1.105, 3.1.3.46]
* 113589956: 6-phosphofructo-2-kinase/fructose-2, 6-bisphosphatase 4-like isoform X1 [K19030; EC 2.7.1.105, 3.1.3.46]
* fahd2a (113567558): oxaloacetate tautomerase [K29029; EC 5.3.2.2]

Modules complete in this genome:
* Steroid hormone biosynthesis, cholesterol => pregnenolone => progesterone (M00107)
* C21-Steroid hormone biosynthesis, progesterone => cortisol/cortisone (M00109)
* C19/C18-Steroid hormone biosynthesis, pregnenolone => androstenedione => estrone (M00110)
* Serine biosynthesis, glycerate-3P => serine (M00020)
* GABA (gamma-Aminobutyrate) shunt (M00027)
* Thyroid hormone biosynthesis, tyrosine => triiodothyronine/thyroxine (M00043)
* C10-C20 isoprenoid biosynthesis, non-plant eukaryotes (M00367)
* Urea cycle (M00029)
* Methionine degradation (M00035)
* Ubiquinone biosynthesis, eukaryotes, 4-hydroxybenzoate + polyprenyl-PP => ubiquinone (M00128)
* Pyrimidine degradation, uracil => beta-alanine, thymine => 3-aminoisobutanoate (M00046)
* De novo purine biosynthesis, PRPP + glutamine => IMP (M00048)
* Adenine ribonucleotide biosynthesis, IMP => ADP,ATP (M00049)
* Guanine ribonucleotide biosynthesis, IMP => GDP,GTP (M00050)
* Pyrimidine ribonucleotide biosynthesis, UMP => UDP/UTP,CDP/CTP (M00052)
* Inositol phosphate metabolism, PI=> PIP2 => Ins(1,4,5)P3 => Ins(1,3,4,5)P4 (M00130)
* Inositol phosphate metabolism, Ins(1,3,4,5)P4 => Ins(1,3,4)P3 => myo-inositol (M00131)
* Inositol phosphate metabolism, Ins(1,3,4)P3 => phytate (M00132)
* Polyamine biosynthesis, arginine => ornithine => putrescine (M00134)
* Lysine degradation, lysine => saccharopine => acetoacetyl-CoA (M00032)
* Deoxyribonucleotide biosynthesis, ADP/GDP/CDP/UDP => dATP/dGTP/dCTP/dUTP (M00053)
* Methionine salvage pathway (M00034)
* Leucine degradation, leucine => acetoacetate + acetyl-CoA (M00036)
* beta-Oxidation, acyl-CoA synthesis (M00086)
* GABA biosynthesis, eukaryotes, putrescine => GABA (M00135)
* Lactosylceramide biosynthesis (M00066)
* C1-unit interconversion, eukaryotes (M00141)
* N-glycan precursor biosynthesis (M00055)
* Glycosaminoglycan biosynthesis, linkage tetrasaccharide (M00057)
* Glycosaminoglycan biosynthesis, chondroitin sulfate backbone (M00058)
* Glycosaminoglycan biosynthesis, heparan sulfate backbone (M00059)
* Cysteine biosynthesis, homocysteine + serine => cysteine (M00338)
* Melatonin biosynthesis, animals, tryptophan => serotonin => melatonin (M00037)
* Tryptophan metabolism, tryptophan => kynurenine => 2-aminomuconate (M00038)
* Catecholamine biosynthesis, tyrosine => dopamine => noradrenaline => adrenaline (M00042)
* Tyrosine degradation, tyrosine => homogentisate (M00044)
* Histidine degradation, histidine => N-formiminoglutamate => glutamate (M00045)
* Creatine pathway (M00047)
* NADH dehydrogenase (ubiquinone) Fe-S protein/flavoprotein complex, mitochondria (M00143)
* NADH dehydrogenase (ubiquinone) 1 beta subcomplex (M00147)
* Succinate dehydrogenase (ubiquinone) (M00148)
* Citrate cycle, first carbon oxidation, oxaloacetate => 2-oxoglutarate (M00010)
* Citrate cycle, second carbon oxidation, 2-oxoglutarate => oxaloacetate (M00011)
* Glycolysis, core module involving three-carbon compounds (M00002)
* Gluconeogenesis, oxaloacetate => fructose-6P (M00003)
* Pentose phosphate pathway (Pentose phosphate cycle) (M00004)
* PRPP biosynthesis, ribose-5P => PRPP (M00005)
* Pentose phosphate pathway, oxidative phase, glucose-6P => ribulose-5P (M00006)
* Glycolysis (Embden-Meyerhof pathway), glucose => pyruvate (M00001)
* Glutathione biosynthesis, glutamate => glutathione (M00118)
* Fatty acid elongation in endoplasmic reticulum (M00415)
* Pentose phosphate pathway, non-oxidative phase, fructose-6P => ribose-5P (M00007)
* Citrate cycle (TCA cycle, Krebs cycle) (M00009)
* Cholecalciferol biosynthesis (M00103)
* Glucuronate pathway (uronate pathway) (M00014)
* Proline biosynthesis, glutamate => proline (M00015)
* Coenzyme A biosynthesis, pantothenate => CoA (M00120)
* C5 isoprenoid biosynthesis, mevalonate pathway (M00095)
* Acylglycerol degradation (M00098)
* Sphingosine biosynthesis (M00099)
* Sphingosine degradation (M00100)
* Propanoyl-CoA metabolism, propanoyl-CoA => succinyl-CoA (M00741)
* Purine degradation, xanthine => urea (M00546)
* UDP-Glc biosynthesis, Glc => UDP-Glc (M00549)
* Betaine biosynthesis, choline => betaine (M00555)
* Glycine cleavage system (M00621)
* Galactose degradation, Leloir pathway, galactose => alpha-D-glucose-1P (M00632)
* UDP-Gal biosynthesis, Gal => UDP-Gal (M00554)
* Sulfoglycolipids biosynthesis, ceramide/1-alkyl-2-acylglycerol => sulfatide/seminolipid (M00067)
* Glycosphingolipid biosynthesis, ganglio series, LacCer => GT3 (M00069)
* Glycosphingolipid biosynthesis, lacto-series, LacCer => Lc4Cer (M00070)
* Glycosphingolipid biosynthesis, neolacto-series, LacCer => nLc4Cer (M00071)
* N-glycosylation by oligosaccharyltransferase (M00072)
* N-glycan precursor trimming (M00073)
* N-glycan biosynthesis, complex type (M00075)
* Dermatan sulfate degradation (M00076)
* Chondroitin sulfate degradation (M00077)
* V-type ATPase, eukaryotes (M00160)
* Heparan sulfate degradation (M00078)
* Keratan sulfate degradation (M00079)
* Fatty acid biosynthesis, initiation (M00082)
* Fatty acid biosynthesis, elongation (M00083)
* Pyruvate oxidation, pyruvate => acetyl-CoA (M00307)
* Fatty acid elongation in mitochondria (M00085)
* beta-Oxidation (M00087)
* Triacylglycerol biosynthesis (M00089)
* Phosphatidylcholine (PC) biosynthesis, choline => PC (M00090)
* Phosphatidylcholine (PC) biosynthesis, PE => PC (M00091)
* Phosphatidylethanolamine (PE) biosynthesis, ethanolamine => PE (M00092)
* Ceramide biosynthesis (M00094)
* beta-Oxidation, peroxisome, VLCFA (M00861)
* Fatty acid biosynthesis in mitochondria, animals (M00873)
* Heme biosynthesis, animals and fungi, glycine => heme (M00868)
* Tetrahydrobiopterin biosynthesis, GTP => BH4 (M00842)
* Arginine biosynthesis, ornithine => arginine (M00844)
* Glycogen degradation, glycogen => glucose-6P (M00855)
* Glycogen biosynthesis, glucose-1P => glycogen/starch (M00854)
* Lipoic acid biosynthesis, eukaryotes, octanoyl-ACP => dihydrolipoyl-H (M00882)
* Lipoic acid biosynthesis, animals and bacteria, octanoyl-ACP => dihydrolipoyl-H => dihydrolipoyl-E2 (M00883)
* UDP-GlcNAc biosynthesis, eukaryotes, Fru-6P => UDP-GlcNAc (M00892)
* O-glycan biosynthesis, mannose type (core M3) (M00872)
* Pyrimidine deoxyribonucleotide biosynthesis, UDP => dTTP (M00938)
* Proline degradation, proline => glutamate (M00970)
* Proline metabolism (M00972)
* Guanine ribonucleotide degradation, GMP => Urate (M00959)
* CMP-Neu5Ac/Neu5Gc biosynthesis, animals, UDP-GlcNAc => CMP-Neu5Ac => CMP-Neu5Gc (M00955)
* Betaine metabolism, animals, betaine => glycine (M00974)
* Adenine ribonucleotide degradation, AMP => Urate (M00958)
* GDP-L-Fuc biosynthesis, GDP-Man => GDP-L-Fuc (M01016)
* GPI-anchor remodeling (M00983)
* UDP-GlcNAc biosynthesis, GlcNAc => UDP-GlcNAc (M01003)
* GDP-Man biosynthesis, Man => GDP-Man (M01015)
* GDP-L-Fuc biosynthesis, L-Fuc => GDP-L-Fuc (M01001)
* GDP-Man biosynthesis, Fru-6P => GDP-Man (M01000)
* C19-Steroid hormone biosynthesis, pregnenolone => testosterone => dihydrotestosterone (M00976)

Related pathways:
* Glycolysis / Gluconeogenesis; Citrate cycle (TCA cycle); Pentose phosphate pathway; Pentose and glucuronate interconversions; Fructose and mannose metabolism; Galactose metabolism; Ascorbate and aldarate metabolism; Fatty acid biosynthesis; Fatty acid elongation; Fatty acid degradation; Steroid biosynthesis; Primary bile acid biosynthesis; Ubiquinone and other terpenoid-quinone biosynthesis; Steroid hormone biosynthesis; Oxidative phosphorylation; Arginine biosynthesis; Purine metabolism; Caffeine metabolism; Pyrimidine metabolism; Alanine, aspartate and glutamate metabolism; Glycine, serine and threonine metabolism; Cysteine and methionine metabolism; Valine, leucine and isoleucine degradation; Valine, leucine and isoleucine biosynthesis; Lysine degradation; Arginine and proline metabolism; Histidine metabolism; Tyrosine metabolism; Phenylalanine metabolism; Tryptophan metabolism; Phenylalanine, tyrosine and tryptophan biosynthesis; beta-Alanine metabolism; Taurine and hypotaurine metabolism; Phosphonate and phosphinate metabolism; Selenocompound metabolism; D-Amino acid metabolism; Glutathione metabolism; Starch and sucrose metabolism; N-Glycan biosynthesis; Other glycan degradation; Mucin type O-glycan biosynthesis; Various types of N-glycan biosynthesis; Other types of O-glycan biosynthesis; Mannose type O-glycan biosynthesis; Amino sugar and nucleotide sugar metabolism; Neomycin, kanamycin and gentamicin biosynthesis; Glycosaminoglycan degradation; Glycosaminoglycan biosynthesis - chondroitin sulfate / dermatan sulfate; Glycosaminoglycan biosynthesis - keratan sulfate; Glycosaminoglycan biosynthesis - heparan sulfate / heparin; Biosynthesis of various nucleotide sugars; Glycerolipid metabolism; Inositol phosphate metabolism; Glycosylphosphatidylinositol (GPI)-anchor biosynthesis; Glycerophospholipid metabolism; Ether lipid metabolism; Arachidonic acid metabolism; Linoleic acid metabolism; alpha-Linolenic acid metabolism; Sphingolipid metabolism; Glycosphingolipid biosynthesis - lacto and neolacto series; Glycosphingolipid biosynthesis - globo and isoglobo series; Glycosphingolipid biosynthesis - ganglio series; Pyruvate metabolism; Glyoxylate and dicarboxylate metabolism; Propanoate metabolism; Butanoate metabolism; One carbon pool by folate; Thiamine metabolism; Riboflavin metabolism; Vitamin B6 metabolism; Nicotinate and nicotinamide metabolism; Pantothenate and CoA biosynthesis; Biotin metabolism; Lipoic acid metabolism; Folate biosynthesis; Retinol metabolism; Porphyrin metabolism; Terpenoid backbone biosynthesis; Nitrogen metabolism; Sulfur metabolism; Metabolism of xenobiotics by cytochrome P450; Drug metabolism - cytochrome P450; Drug metabolism - other enzymes; Biosynthesis of unsaturated fatty acids
